One subsystem of Roseibacterium-elongatum (paromita98/RECONSTRUCTION-OF-GENOME-SCALE-METABOLIC-MODEL), a genome-scale metabolic model of Roseicyclus elongatus: 3 reactions.

- 2 Geranylgeranyl diphosphate -> PPi + H+ + Prephytoene diphosphate in the cytosol. Geranylgeranyl-diphosphate:geranylgeranyl-diphosphate geranylgeranyltransferase (EC 2.5.1.32), no gene assigned.
- Prephytoene diphosphate -> PPi + H+ + 15-cis-Phytoene in the cytosol. prephytoene diphosphate:geranylgeranyl-diphosphate geranylgeranyltransferase (EC 2.5.1.32), no gene assigned.
- Prephytoene diphosphate -> PPi + H+ + Phytoene in the cytosol. prephytoene diphosphate:geranylgeranyl-diphosphate geranylgeranyltransferase (EC 2.5.1.32), no gene assigned.

Subsystem: trans-lycopene biosynthesis II (oxygenic phototrophs and green sulfur bacteria)